Reactions with no subsystem in Streptosporangium roseum DSM 43021 (part 3 of 3)
Subsystem of KBase model GCF_000024865.1, a genome-scale metabolic model of Streptosporangium roseum DSM 43021. It holds 257 reactions and 352 genes.

- 24 UDP-N-acetylglucosamine + Isoheptadecanoyllipoteichoic acid (n=24), linked, unsubstituted <=> 24 UDP + Isoheptadecanoyllipoteichoic acid (n=24), linked, N-acetyl-D-glucosamine in the cytosol. isoheptadecanoyl-lipoteichoic acid synthesis (n=24), linked, N-acetylglucosamine substituted (EC 2.7.8.-), encoded by SROS_RS31425 and SROS_RS07990.
- 24 UDP-glucose + Isoheptadecanoyllipoteichoic acid (n=24), linked, unsubstituted <=> 24 UDP + Isoheptadecanoyllipoteichoic acid (n=24), linked, glucose substituted in the cytosol. isoheptadecanoyl-lipoteichoic acid synthesis (n=24), linked, glucose substituted (EC 2.4.1.52), encoded by SROS_RS15245 and SROS_RS13050.
- Acetyl-CoA + Carboxybiotin-carboxyl-carrier protein => Malonyl-CoA + Holo-[carboxylase] in the cytosol. Acetyl-CoA:carbon-dioxide ligase (ADP-forming) (EC 6.4.1.2), encoded by SROS_RS31785 and SROS_RS33470 and SROS_RS06340 and SROS_RS20350 and SROS_RS02680.
- NADH + H+ + 10-methyl-trans-undec-2-enoyl-ACP => NAD + 10-methyl-undecanoyl-ACP in the cytosol. 10-methyl-trans-undec-2-enoyl-ACP:NAD+ oxidoreductase (A-specific) (EC 1.3.1.0), encoded by SROS_RS28620.
- NADH + H+ + 6-methyl-trans-hept-2-enoyl-ACP => NAD + 6-methyl-heptanoyl-ACP in the cytosol. 6-methyl-trans-hept-2-enoyl-ACP:NAD+ oxidoreductase (A-specific) (EC 1.3.1.0), encoded by SROS_RS28620.
- 24 CDPglycerol + Diglucosyl-1,2 distearoylglycerol <=> 24 CMP + 24 H+ + Stearoyllipoteichoic acid (n=24), linked, unsubstituted in the cytosol. stearoyl-lipoteichoic acid synthesis (n=24), linked, unsubstituted (EC 2.7.8.12), encoded by SROS_RS05780 and SROS_RS40450.
- 24 UDP-N-acetylglucosamine + Stearoyllipoteichoic acid (n=24), linked, unsubstituted <=> 24 UDP + Stearoyllipoteichoic acid (n=24), linked, N-acetyl-D-glucosamine in the cytosol. stearoyl-lipoteichoic acid synthesis (n=24), linked, N-acetylglucosamine substituted (EC 2.7.8.-), encoded by SROS_RS31425 and SROS_RS07990.
- 24 UDP-glucose + Stearoyllipoteichoic acid (n=24), linked, unsubstituted <=> 24 UDP + Stearoyllipoteichoic acid (n=24), linked, glucose substituted in the cytosol. stearoyl-lipoteichoic acid synthesis (n=24), linked, glucose substituted (EC 2.4.1.52), encoded by SROS_RS15245 and SROS_RS13050.
- H+ + dATP + GMP <=> GDP + dADP in the cytosol. guanylate kinase (GMP:dATP), encoded by SROS_RS13625.
- => RNA transcription in the cytosol. RNA transcription, encoded by SROS_RS38535 and SROS_RS26440 and SROS_RS05160 and SROS_RS11385 and SROS_RS05155 and SROS_RS05350 and SROS_RS34170 and SROS_RS10220 and SROS_RS03780 and SROS_RS08825 and SROS_RS45245.
- O2 + 4 H+ + 4 Cytochrome c2+ <=> 2 H2O + 4 Cytochrome c3+ in the cytosol. Ferrocytochrome-c:oxygen oxidoreductase (EC 1.7.2.1, 1.9.3.1), encoded by SROS_RS12930 or (SROS_RS30685 and SROS_RS12935) or SROS_RS12965.
- NADPH + O2 + 2 N-(omega)-Hydroxyarginine <=> NADP + 5 H+ + 2 Citrulline + 2 NO in the cytosol. N-(omega)-Hydroxyarginine,NADPH:oxygen oxidoreductase (EC 1.14.13.39), encoded by SROS_RS11420.
- H2O + NAD + Aminoacetaldehyde => NADH + Glycine + 2 H+ in the cytosol. aldehyde dehydrogenase (aminoacetaldehyde, NAD), encoded by SROS_RS03740 and SROS_RS25180 and SROS_RS28945 and SROS_RS31905 and SROS_RS03735 and SROS_RS31895 and SROS_RS36290 and SROS_RS09470 and SROS_RS35320 and SROS_RS08095 and SROS_RS05630 and SROS_RS32415 and SROS_RS38405.
- H2O + Ala-Leu => L-Alanine + L-Leucine in the cytosol. aminopeptidase (EC 3.4.13.18), encoded by (SROS_RS12475 and SROS_RS05300 and SROS_RS23955) or (SROS_RS10255 and SROS_RS40650 and SROS_RS12805) or SROS_RS13815 or SROS_RS35330.
- 24 CDPglycerol + Diglucosyl-1,2 diisotetradecanoylglycerol <=> 24 CMP + 24 H+ + Isotetradecanoyllipoteichoic acid (n=24), linked, unsubstituted in the cytosol. isotetradecanoyl-lipoteichoic acid synthesis (n=24), linked, unsubstituted (EC 2.7.8.12), encoded by SROS_RS05780 and SROS_RS40450.
- 24 UDP-glucose + Isotetradecanoyllipoteichoic acid (n=24), linked, unsubstituted <=> 24 UDP + Isotetradecanoyllipoteichoic acid (n=24), linked, glucose substituted in the cytosol. isotetradecanoyl-lipoteichoic acid synthesis (n=24), linked, glucose substituted (EC 2.4.1.52), encoded by SROS_RS15245 and SROS_RS13050.
- 24 UDP-N-acetylglucosamine + Isotetradecanoyllipoteichoic acid (n=24), linked, unsubstituted <=> 24 UDP + Isotetradecanoyllipoteichoic acid (n=24), linked, N-acetyl-D-glucosamine in the cytosol. isotetradecanoyl-lipoteichoic acid synthesis (n=24), linked, N-acetylglucosamine substituted (EC 2.7.8.-), encoded by SROS_RS31425 and SROS_RS07990.
- ATP + CoA + fa12 => PPi + AMP + fa12coa in the cytosol. FACOAL170(anteiso) (EC 6.2.1.3), encoded by SROS_RS16985 and SROS_RS32990 and SROS_RS16175 and SROS_RS42630 and SROS_RS33010 and SROS_RS07425 and SROS_RS32940 and SROS_RS09750 and SROS_RS20010 and SROS_RS29325 and SROS_RS31670 and SROS_RS26905 and SROS_RS07135 and SROS_RS16225 and SROS_RS15830 and SROS_RS28700 and SROS_RS20395 and SROS_RS31660 and SROS_RS10645 and SROS_RS16230 and SROS_RS16835 and SROS_RS11740 and SROS_RS26900 and SROS_RS16220 and SROS_RS24545 and SROS_RS11735 and SROS_RS07115 and SROS_RS18330 and SROS_RS46800 and SROS_RS18275 and SROS_RS31690 and SROS_RS09635 and SROS_RS31975 and SROS_RS39555 and SROS_RS34445 and SROS_RS20005 and SROS_RS13055 and SROS_RS16875 and SROS_RS23640 and SROS_RS07040 and SROS_RS46145 and SROS_RS10150 and SROS_RS16170.
- => Protein biosynthesis in the cytosol. Protein biosynthesis, encoded by SROS_RS29340 and SROS_RS04630 and SROS_RS05125 and SROS_RS05165 and SROS_RS43185 and SROS_RS42130 and SROS_RS05385 and SROS_RS40765 and SROS_RS29345 and SROS_RS29400 and SROS_RS03550 and SROS_RS45175 and SROS_RS45170 and SROS_RS05205 and SROS_RS05225 and SROS_RS05170 and SROS_RS05380 and SROS_RS05185 and SROS_RS06065 and SROS_RS38695 and SROS_RS44205 and SROS_RS29275 and SROS_RS36545 and SROS_RS05345 and SROS_RS29365 and SROS_RS05250 and SROS_RS45340 and SROS_RS05110 and SROS_RS34405 and SROS_RS13950 and SROS_RS32680 and SROS_RS38920 and SROS_RS05275 and SROS_RS05220 and SROS_RS20855 and SROS_RS11035 and SROS_RS05120 and SROS_RS29590 and SROS_RS29360 and SROS_RS05240 and SROS_RS08830 and SROS_RS29440 and SROS_RS09020 and SROS_RS05195 and SROS_RS05235 and SROS_RS35045 and SROS_RS05190 and SROS_RS16520 and SROS_RS05340 and SROS_RS13685 and SROS_RS05245 and SROS_RS08985 and SROS_RS08810 and SROS_RS05330 and SROS_RS05335 and SROS_RS36540 and SROS_RS41670 and SROS_RS05285 and SROS_RS07955 and SROS_RS05215 and SROS_RS05200 and SROS_RS38940 and SROS_RS12390 and SROS_RS38570 and SROS_RS05355 and SROS_RS44310 and SROS_RS10300 and SROS_RS05260 and SROS_RS38935 and SROS_RS05210 and SROS_RS05280 and SROS_RS05255 and SROS_RS45185 and SROS_RS05270 and SROS_RS35140 and SROS_RS35040 and SROS_RS00695 and SROS_RS05265 and SROS_RS29435 and SROS_RS05230.
- NADPH + H+ + trans-Octodec-2-enoyl-ACP => NADP + Octodecanoyl-ACP in the cytosol. Octodecanoyl-ACP:NADP+ oxidoreductase (A-specific) (EC 1.3.1.0), encoded by SROS_RS24970 and SROS_RS02140 and SROS_RS26320.
- NADPH + H+ + 4-methyl-trans-pent-2-enoyl-ACP => NADP + 4-methyl-pentanoyl-ACP in the cytosol. 4-methyl-trans-pent-2-enoyl-ACP:NADP+ oxidoreductase (A-specific) (EC 1.3.1.0), encoded by SROS_RS24970 and SROS_RS02140 and SROS_RS26320.
- Malonyl-acyl-carrierprotein- + 4-methyl-pentanoyl-ACP => CO2 + ACP + 6-methyl-3-oxo-heptanoyl-ACP in the cytosol. 4-methyl-pentanoyl-ACP:malonyl-[acyl-carrier-protein] C-acyltransferase (decarboxylating) (EC 2.3.1.0), encoded by SROS_RS44745 and SROS_RS21795 and SROS_RS20335 and SROS_RS34015 and SROS_RS08525 and SROS_RS34025.
- NADPH + H+ + 6-methyl-3-oxo-heptanoyl-ACP <=> NADP + 6-methyl-3-hydroxy-heptanoyl-ACP in the cytosol. 6-methyl-3-oxo-heptanoyl-ACP:NADP+ oxidoreductase (EC 1.1.1.0), encoded by SROS_RS15225 and SROS_RS22210 and SROS_RS25090 and SROS_RS45080 and SROS_RS06245 and SROS_RS10095 and SROS_RS34575 and SROS_RS20120 and SROS_RS20110 and SROS_RS10820 and SROS_RS37145 and SROS_RS05665 and SROS_RS16415 and SROS_RS19325 and SROS_RS20170 and SROS_RS33630 and SROS_RS22120 and SROS_RS20295 and SROS_RS17760 and SROS_RS20275 and SROS_RS14560 and SROS_RS09660 and SROS_RS03695 and SROS_RS09680 and SROS_RS20290 and SROS_RS30365 and SROS_RS20670 and SROS_RS21940 and SROS_RS20580 and SROS_RS36875 and SROS_RS27960 and SROS_RS36260.
- NADPH + H+ + 12-methyl-trans-tridec-2-enoyl-ACP => NADP + 12-methyl-tridecanoyl-ACP in the cytosol. 12-methyl-trans-tridec-2-enoyl-ACP:NADP+ oxidoreductase (A-specific) (EC 1.3.1.0), encoded by SROS_RS24970 and SROS_RS02140 and SROS_RS26320.
- Malonyl-acyl-carrierprotein- + 12-methyl-tridecanoyl-ACP => CO2 + ACP + 14-methyl-3-oxo-pentadecanoyl-ACP in the cytosol. 12-methyl-tridecanoyl-ACP:malonyl-[acyl-carrier-protein] C-acyltransferase (decarboxylating) (EC 2.3.1.0), encoded by SROS_RS44745 and SROS_RS21795 and SROS_RS20335 and SROS_RS34015 and SROS_RS08525 and SROS_RS34025.
- NADPH + H+ + 14-methyl-3-oxo-pentadecanoyl-ACP <=> NADP + 14-methyl-3-hydroxy-pentadecanoyl-ACP in the cytosol. 14-methyl-3-oxo-pentadecanoyl-ACP:NADP+ oxidoreductase (EC 1.1.1.0), encoded by SROS_RS15225 and SROS_RS22210 and SROS_RS25090 and SROS_RS45080 and SROS_RS06245 and SROS_RS10095 and SROS_RS34575 and SROS_RS20120 and SROS_RS20110 and SROS_RS10820 and SROS_RS37145 and SROS_RS05665 and SROS_RS16415 and SROS_RS19325 and SROS_RS20170 and SROS_RS33630 and SROS_RS22120 and SROS_RS20295 and SROS_RS17760 and SROS_RS20275 and SROS_RS14560 and SROS_RS09660 and SROS_RS03695 and SROS_RS09680 and SROS_RS20290 and SROS_RS30365 and SROS_RS20670 and SROS_RS21940 and SROS_RS20580 and SROS_RS36875 and SROS_RS27960 and SROS_RS36260.
- O2 + FMNH2 + butanesulfonate => H2O + FMN + H+ + Sulfite + Butanal in the cytosol. FMNH2-dependent monooxygenase (butanesulfonate) (EC 1.14.14.5), encoded by SROS_RS13310 and SROS_RS37620 and SROS_RS37625.
- NADH + H+ + (2E)-Decenoyl-CoA => NAD + Decanoyl-CoA in the cytosol. acyl-CoA dehydrogenase (decanoyl-CoA), encoded by SROS_RS28190 and SROS_RS07050 and SROS_RS39550 and SROS_RS19395 and SROS_RS30605 and SROS_RS05030 and SROS_RS04850 and SROS_RS10170 and SROS_RS06455 and SROS_RS32420 and SROS_RS37525.
- ALCTT <=> 2-Oxo-3-hydroxyisovalerate in the cytosol. 2-Acetolactate methylmutase (EC 5.4.99.3), encoded by SROS_RS38850.
- hexadecanoyl-acp + Malonyl-acyl-carrierprotein- => CO2 + ACP + 3-Oxooctodecanoyl-ACP in the cytosol. 3-Oxooctodecanoyl-ACP:malonyl-[acyl-carrier-protein] C-acyltransferase (decarboxylating) (EC 2.3.1.0), encoded by SROS_RS44745 and SROS_RS21795 and SROS_RS20335 and SROS_RS34015 and SROS_RS08525 and SROS_RS34025.
- NADPH + H+ + 3-Oxooctodecanoyl-ACP <=> NADP + 3-Hydroxyoctodecanoyl-ACP in the cytosol. 3-Hydroxyoctodecanoyl-ACP:NADP+ oxidoreductase (EC 1.1.1.0), encoded by SROS_RS15225 and SROS_RS22210 and SROS_RS25090 and SROS_RS45080 and SROS_RS06245 and SROS_RS10095 and SROS_RS34575 and SROS_RS20120 and SROS_RS20110 and SROS_RS10820 and SROS_RS37145 and SROS_RS05665 and SROS_RS16415 and SROS_RS19325 and SROS_RS20170 and SROS_RS33630 and SROS_RS22120 and SROS_RS20295 and SROS_RS17760 and SROS_RS20275 and SROS_RS14560 and SROS_RS09660 and SROS_RS03695 and SROS_RS09680 and SROS_RS20290 and SROS_RS30365 and SROS_RS20670 and SROS_RS21940 and SROS_RS20580 and SROS_RS36875 and SROS_RS27960 and SROS_RS36260.
- H2O + 5-Hydroxyisourate => CO2 + H+ + (R)-Allantoin in the cytosol. rxn04132, no gene assigned.
- 24 CDPglycerol + Diglucosyl-1,2 dianteisopentadecanoylglycerol <=> 24 CMP + 24 H+ + Anteisopentadecanoyllipoteichoic acid (n=24), linked, unsubstituted in the cytosol. anteisopentadecanoyl-lipoteichoic acid synthesis (n=24), linked, unsubstituted (EC 2.7.8.12), encoded by SROS_RS05780 and SROS_RS40450.
- 24 UDP-N-acetylglucosamine + Anteisopentadecanoyllipoteichoic acid (n=24), linked, unsubstituted <=> 24 UDP + Anteisopentadecanoyllipoteichoic acid (n=24), linked, N-acetyl-D-glucosamine in the cytosol. anteisopentadecanoyl-lipoteichoic acid synthesis (n=24), linked, N-acetylglucosamine substituted (EC 2.7.8.-), encoded by SROS_RS07990 and SROS_RS31425.
- 24 UDP-glucose + Anteisopentadecanoyllipoteichoic acid (n=24), linked, unsubstituted <=> 24 UDP + Anteisopentadecanoyllipoteichoic acid (n=24), linked, glucose substituted in the cytosol. anteisopentadecanoyl-lipoteichoic acid synthesis (n=24), linked, glucose substituted (EC 2.4.1.52), encoded by SROS_RS15245 and SROS_RS13050.
- 24 CDPglycerol + Diglucosyl-1,2 dianteisoheptadecanoylglycerol <=> 24 CMP + 24 H+ + Anteisoheptadecanoyllipoteichoic acid (n=24), linked, unsubstituted in the cytosol. anteisoheptadecanoyl-lipoteichoic acid synthesis (n=24), linked, unsubstituted (EC 2.7.8.12), encoded by SROS_RS05780 and SROS_RS40450.
- 24 UDP-N-acetylglucosamine + Anteisoheptadecanoyllipoteichoic acid (n=24), linked, unsubstituted <=> 24 UDP + Anteisoheptadecanoyllipoteichoic acid (n=24), linked, N-acetyl-D-glucosamine in the cytosol. anteisoheptadecanoyl-lipoteichoic acid synthesis (n=24), linked, N-acetylglucosamine substituted (EC 2.7.8.-), encoded by SROS_RS31425 and SROS_RS07990.
- 24 UDP-glucose + Anteisoheptadecanoyllipoteichoic acid (n=24), linked, unsubstituted <=> 24 UDP + Anteisoheptadecanoyllipoteichoic acid (n=24), linked, glucose substituted in the cytosol. anteisoheptadecanoyl-lipoteichoic acid synthesis (n=24), linked, glucose substituted (EC 2.4.1.52), encoded by SROS_RS15245 and SROS_RS13050.
- D-mannose-6-phosphate <=> D-fructose-6-phosphate in the cytosol. D-mannose-6-phosphate aldose-ketose-isomerase (EC 5.3.1.8), encoded by SROS_RS24140.
- ATP + D-Fructose <=> ADP + H+ + D-fructose-6-phosphate in the cytosol. ATP:D-fructose 6-phosphotransferase (EC 2.7.1.1, 2.7.1.4), encoded by SROS_RS09120.
- D-glucose-6-phosphate <=> D-fructose-6-phosphate in the cytosol. D-glucose-6-phosphate aldose-ketose-isomerase (EC 5.3.1.9), encoded by SROS_RS29005.
- ATP + DKH <=> ADP + H+ + DKHP in the cytosol. ATP:5-dehydro-2-deoxy-D-gluconate 6-phosphotransferase, encoded by SROS_RS26805 and SROS_RS26815 and SROS_RS41010 and SROS_RS41020.
- ATP + CoA + fa1 => PPi + AMP + fa1coa in the cytosol. FACOAL140(ISO) (EC 6.2.1.3), encoded by SROS_RS16985 and SROS_RS16175 and SROS_RS33010 and SROS_RS42630 and SROS_RS07425 and SROS_RS32940 and SROS_RS09750 and SROS_RS20010 and SROS_RS29325 and SROS_RS31670 and SROS_RS26905 and SROS_RS07135 and SROS_RS46145 and SROS_RS16225 and SROS_RS15830 and SROS_RS20395 and SROS_RS28700 and SROS_RS31660 and SROS_RS10645 and SROS_RS16230 and SROS_RS16835 and SROS_RS11740 and SROS_RS16220 and SROS_RS26900 and SROS_RS24545 and SROS_RS11735 and SROS_RS07115 and SROS_RS18330 and SROS_RS46800 and SROS_RS18275 and SROS_RS31690 and SROS_RS34445 and SROS_RS31975 and SROS_RS20005 and SROS_RS39555 and SROS_RS09635 and SROS_RS16875 and SROS_RS13055 and SROS_RS07040 and SROS_RS23640 and SROS_RS32990 and SROS_RS10150 and SROS_RS16170.
- H2O + alpha-Methyl-D-glucoside <=> D-Glucose + Methanol in the cytosol. beta-glucosidase (methyl-alpha-D-glucoside) (EC 3.2.1.21), encoded by SROS_RS34540 and SROS_RS38325 and SROS_RS12755 and SROS_RS29645 and SROS_RS31745 and SROS_RS16025 and SROS_RS18060 and SROS_RS34555 and SROS_RS06225.
- D-Glucose <=> D-Fructose in the cytosol. D-glucose aldose-ketose-isomerase (EC 5.3.1.5), encoded by SROS_RS01660.
- H2O + beta-Methylglucoside <=> D-Glucose + Methanol in the cytosol. beta-glucosidase (EC 3.2.1.21), encoded by SROS_RS34540 and SROS_RS38325 and SROS_RS12755 and SROS_RS29645 and SROS_RS31745 and SROS_RS16025 and SROS_RS18060 and SROS_RS34555 and SROS_RS06225.
- NADH + H+ + 4-methyl-trans-pent-2-enoyl-ACP => NAD + 4-methyl-pentanoyl-ACP in the cytosol. 4-methyl-trans-pent-2-enoyl-ACP:NAD+ oxidoreductase (A-specific) (EC 1.3.1.0), encoded by SROS_RS28620.
- NADH + H+ + 12-methyl-trans-tridec-2-enoyl-ACP => NAD + 12-methyl-tridecanoyl-ACP in the cytosol. 12-methyl-trans-tridec-2-enoyl-ACP:NAD+ oxidoreductase (A-specific) (EC 1.3.1.0), encoded by SROS_RS28620.
- H2O + Glycerone-phosphate => Phosphate + Glycerone in the cytosol. Glycerone phosphate phosphohydrolase (alkaline optimum) (EC 3.1.3.1, 3.1.3.2), encoded by SROS_RS46245 and SROS_RS46200.
- H+ + Glycerol-3-phosphate + Palmitoyl-CoA => CoA + 1-hexadecanoyl-sn-glycerol 3-phosphate in the cytosol. glycerol-3-phosphate: acyl-coa acyltransferase (16:0) (EC 2.3.1.15), encoded by SROS_RS18595 and SROS_RS18605 and SROS_RS43175.
- Palmitoyl-CoA + 1-hexadecanoyl-sn-glycerol 3-phosphate => CoA + 1,2-dihexadecanoyl-sn-glycerol 3-phosphate in the cytosol. palmitoyl-1-acylglycerol-3-phosphate O-acyltransferase (EC 2.3.1.51), encoded by SROS_RS14790 and SROS_RS19725 and SROS_RS13105 and SROS_RS38615.
- ATP + CoA + fa11 => PPi + AMP + fa11coa in the cytosol. FACOAL170(ISO) (EC 6.2.1.3), encoded by SROS_RS16985 and SROS_RS32990 and SROS_RS42630 and SROS_RS16175 and SROS_RS33010 and SROS_RS07425 and SROS_RS32940 and SROS_RS09750 and SROS_RS20010 and SROS_RS29325 and SROS_RS31670 and SROS_RS26905 and SROS_RS07135 and SROS_RS16225 and SROS_RS15830 and SROS_RS28700 and SROS_RS20395 and SROS_RS31660 and SROS_RS10645 and SROS_RS16230 and SROS_RS16835 and SROS_RS11740 and SROS_RS26900 and SROS_RS16220 and SROS_RS24545 and SROS_RS11735 and SROS_RS07115 and SROS_RS18330 and SROS_RS46800 and SROS_RS18275 and SROS_RS31690 and SROS_RS09635 and SROS_RS39555 and SROS_RS31975 and SROS_RS20005 and SROS_RS34445 and SROS_RS13055 and SROS_RS16875 and SROS_RS23640 and SROS_RS07040 and SROS_RS46145 and SROS_RS10150 and SROS_RS16170.
- 24 CDPglycerol + Diglucosyl-1,2 diisopentadecanoylglycerol <=> 24 CMP + 24 H+ + Isopentadecanoyllipoteichoic acid (n=24), linked, unsubstituted in the cytosol. isopentadecanoyl-lipoteichoic acid synthesis (n=24), linked, unsubstituted (EC 2.7.8.12), encoded by SROS_RS05780 and SROS_RS40450.
- 24 UDP-glucose + Isopentadecanoyllipoteichoic acid (n=24), linked, unsubstituted <=> 24 UDP + Isopentadecanoyllipoteichoic acid (n=24), linked, glucose substituted in the cytosol. isopentadecanoyl-lipoteichoic acid synthesis (n=24), linked, glucose substituted (EC 2.4.1.52), encoded by SROS_RS15245 and SROS_RS13050.
- 24 UDP-N-acetylglucosamine + Isopentadecanoyllipoteichoic acid (n=24), linked, unsubstituted <=> 24 UDP + Isopentadecanoyllipoteichoic acid (n=24), linked, N-acetyl-D-glucosamine in the cytosol. isopentadecanoyl-lipoteichoic acid synthesis (n=24), linked, N-acetylglucosamine substituted (EC 2.7.8.-), encoded by SROS_RS07990 and SROS_RS31425.
- ATP + CoA + fa3 => PPi + AMP + fa3coa in the cytosol. FACOAL150(ISO) (EC 6.2.1.3), encoded by SROS_RS16985 and SROS_RS16175 and SROS_RS33010 and SROS_RS42630 and SROS_RS07425 and SROS_RS32940 and SROS_RS09750 and SROS_RS20010 and SROS_RS29325 and SROS_RS31670 and SROS_RS26905 and SROS_RS07135 and SROS_RS46145 and SROS_RS16225 and SROS_RS15830 and SROS_RS20395 and SROS_RS28700 and SROS_RS31660 and SROS_RS10645 and SROS_RS16230 and SROS_RS16835 and SROS_RS11740 and SROS_RS16220 and SROS_RS26900 and SROS_RS24545 and SROS_RS11735 and SROS_RS07115 and SROS_RS18330 and SROS_RS46800 and SROS_RS18275 and SROS_RS31690 and SROS_RS34445 and SROS_RS31975 and SROS_RS20005 and SROS_RS39555 and SROS_RS09635 and SROS_RS16875 and SROS_RS13055 and SROS_RS07040 and SROS_RS23640 and SROS_RS32990 and SROS_RS10150 and SROS_RS16170.
- NAD + Dihydrolipoamide <=> NADH + H+ + Lipoamide in the cytosol. Dihydrolipoamide:NAD+ oxidoreductase (EC 1.8.1.4), encoded by SROS_RS12800 or (SROS_RS02910 and SROS_RS06175).
- H2O + cellobiose 6-phoshate => D-Glucose + D-glucose-6-phosphate in the cytosol. 6-phospho-beta-D-glucosyl-(1->4)-D-glucose 6-phosphoglucohydrolase (EC 3.2.1.86), encoded by SROS_RS28070.
- NADH + H+ + 8-methyl-trans-non-2-enoyl-ACP => NAD + 8-methyl-nonanoyl-ACP in the cytosol. 8-methyl-trans-non-2-enoyl-ACP:NAD+ oxidoreductase (A-specific) (EC 1.3.1.0), encoded by SROS_RS28620.
- 24 CDPglycerol + Diglucosyl-1,2 dimyristoylglycerol <=> 24 CMP + 24 H+ + Myristoyllipoteichoic acid (n=24), linked, unsubstituted in the cytosol. myristoyl-lipoteichoic acid synthesis (n=24), linked, unsubstituted (EC 2.7.8.12), encoded by SROS_RS05780 and SROS_RS40450.
- 24 UDP-glucose + Myristoyllipoteichoic acid (n=24), linked, unsubstituted <=> 24 UDP + Myristoyllipoteichoic acid (n=24), linked, glucose substituted in the cytosol. myristoyl-lipoteichoic acid synthesis (n=24), linked, glucose substituted (EC 2.4.1.52), encoded by SROS_RS15245 and SROS_RS13050.
- 24 UDP-N-acetylglucosamine + Myristoyllipoteichoic acid (n=24), linked, unsubstituted <=> 24 UDP + Myristoyllipoteichoic acid (n=24), linked, N-acetyl-D-glucosamine in the cytosol. myristoyl-lipoteichoic acid synthesis (n=24), linked, N-acetylglucosamine substituted (EC 2.7.8.-), encoded by SROS_RS07990 and SROS_RS31425.
- Phosphate + Glycogen <=> Glucose-1-phosphate + glycogen(n-1) in the cytosol. 1,4-alpha-glucan-branching enzyme, encoded by SROS_RS39255.
- 45 CDPglycerol + N-Acetyl-beta-D-mannosaminyl-1,4-N-acetyl-D- glucosaminyldiphosphoundecaprenol <=> 45 CMP + 45 H+ + Prenol-45n teichoic acid in the cytosol. CDP-glycerol:poly(glycerophosphate) glycerophosphotransferase (EC 2.7.8.12), encoded by SROS_RS05780 and SROS_RS40450.
- 45 UDP-glucose + Prenol-45n teichoic acid <=> 45 UDP + Prenol-45n teichoic acid-glucose substituted in the cytosol. Poly(glycerol-phosphate) alpha-glucosyltransferase (EC 2.4.1.52), encoded by SROS_RS15245 and SROS_RS13050.
- NADH + H+ + (2E)-Dodecenoyl-CoA => NAD + Lauroyl-CoA in the cytosol. acyl-CoA dehydrogenase (dodecanoyl-CoA), encoded by SROS_RS28190 and SROS_RS07050 and SROS_RS39550 and SROS_RS19395 and SROS_RS30605 and SROS_RS05030 and SROS_RS04850 and SROS_RS10170 and SROS_RS06455 and SROS_RS32420 and SROS_RS37525.
- H2O + 5-Hydroxyisourate => CO2 + H+ + Allantoin in the cytosol. rxn04133, no gene assigned.
- H2O + Allantoin <=> Allantoate in the cytosol. Allantoin amidohydrolase (EC 3.5.2.5), encoded by SROS_RS13450 and SROS_RS23540 and SROS_RS32055.
- H2O + NG,NG-Dimethyl-L-arginine => Citrulline + (CH3)2NH in the cytosol. Nomega,Nomega'-dimethyl-L-arginine dimethylamidohydrolase (EC 3.5.3.18), encoded by SROS_RS11285.
- 24 CDPglycerol + Diglucosyl-1,2 dipalmitoylglycerol <=> 24 CMP + 24 H+ + Palmitoyllipoteichoic acid (n=24), linked, unsubstituted in the cytosol. palmitoyl-lipoteichoic acid synthesis (n=24), linked, unsubstituted (EC 2.7.8.12), encoded by SROS_RS05780 and SROS_RS40450.
- 24 UDP-glucose + Palmitoyllipoteichoic acid (n=24), linked, unsubstituted <=> 24 UDP + Palmitoyllipoteichoic acid (n=24), linked, glucose substituted in the cytosol. palmitoyl-lipoteichoic acid synthesis (n=24), linked, glucose substituted (EC 2.4.1.52), encoded by SROS_RS15245 and SROS_RS13050.
- 24 UDP-N-acetylglucosamine + Palmitoyllipoteichoic acid (n=24), linked, unsubstituted <=> 24 UDP + Palmitoyllipoteichoic acid (n=24), linked, N-acetyl-D-glucosamine in the cytosol. palmitoyl-lipoteichoic acid synthesis (n=24), linked, N-acetylglucosamine substituted (EC 2.7.8.-), encoded by SROS_RS31425 and SROS_RS07990.
- H2O + Acetamide => NH3 + Acetate in the cytosol. Acetamide amidohydrolase (EC 3.5.1.4), encoded by SROS_RS31755 and SROS_RS36075.
- H2O + Cystathionine => NH3 + Pyruvate + Homocysteine in the cytosol. Cystathionine L-homocysteine-lyase (deaminating) (EC 4.4.1.8), encoded by SROS_RS15235.
- TPP + ALCTT <=> Pyruvate + 2-Hydroxyethyl-ThPP in the cytosol. 2-Acetolactate pyruvate-lyase (carboxylating) (EC 2.2.1.6), encoded by SROS_RS38855 and SROS_RS38860.
- Pyruvate + D-Arabinose => KDO in the cytosol. 3-deoxy-D-manno-octulosonate D-arabinose-lyase (pyruvate-forming) (EC 4.1.2.23), no gene assigned.
- 2-Oxobutyrate + 2-Hydroxyethyl-ThPP <=> TPP + 2-Aceto-2-hydroxybutanoate in the cytosol. (S)-2-Aceto-2-hydroxybutanoate pyruvate-lyase (carboxylating) (EC 2.2.1.6), encoded by SROS_RS38855 and SROS_RS38860.
- NADH + H+ + trans-Octodec-2-enoyl-ACP => NAD + Octodecanoyl-ACP in the cytosol. trans-Octodec-2-enoyl-ACP:NAD+ oxidoreductase (A-specific) (EC 1.3.1.0), encoded by SROS_RS28620.
- O2 + 2 Isobutyryl-CoA => 2 H2O + 2 Methacrylyl-CoA in the cytosol. 2-Methylpropanoyl-CoA:oxygen 2,3-oxidoreductase (EC 1.3.99.2), encoded by SROS_RS37535 and SROS_RS32950 and SROS_RS27715 and SROS_RS31890.
- 2 Phosphatidylglycerol dioctadecanoyl => Glycerol + Stearoylcardiolipin (B. subtilis) in the cytosol. stearoyl-cardiolipin synthase, no gene assigned.
- H+ + 5-Methylthioadenosine + L-Homoserine => H2O + S-Adenosyl-L-methionine in the cytosol. S-Adenosyl-L-methionine hydrolase (EC 3.3.1.2), no gene assigned.
- S-Adenosyl-L-methionine + Tetrahydropteroyltri-L-glutamate => S-Adenosyl-homocysteine + H+ + 5-Methyltetrahydropteroyltri-L-glutamate in the cytosol. Methyltransferase (EC 2.1.1.-), encoded by SROS_RS42370 and SROS_RS34780.
- O2 + 2 2-Octaprenylphenol => 2 2-Octaprenyl-6-hydroxyphenol in the cytosol. 2-octaprenylphenol hydroxylase, no gene assigned.
- O2 + 2-Octaprenyl-6-methoxyphenol => H2O + 2-Octaprenyl-6-methoxy-1,4-benzoquinone in the cytosol. 2-octaprenyl-6-methoxyphenol hydroxylase, no gene assigned.
- H2O + Adenosine 3-5-bisphosphate => Phosphate + AMP in the cytosol. Adenosine 3',5'-bisphosphate 3'-phosphohydrolase (EC 3.1.3.7), no gene assigned.
- H2O + trdox + Peptide-L-methionine <=> trdrd + Peptide-L-methionine (R)-S-oxide in the cytosol. peptide-methionine:thioredoxin-disulfide S-oxidoreductase (EC 1.8.4.12), encoded by SROS_RS32430.
- H2O2 + trdrd => 2 H2O + trdox in the cytosol. hydrogen peroxide reductase (thioredoxin) (EC 1.11.1.-), encoded by SROS_RS15935 and SROS_RS04285 and SROS_RS44140 and SROS_RS19550 and SROS_RS45285.